Glutamate metabolism in an organism or community that the file does not name
Subsystem of P_copri (behzadk/ParaGEM), a genome-scale metabolic model of an organism or community that the file does not name. It holds 5 reactions and 5 genes.
The model file names no subsystems; reactions are grouped by the subsystem or pathway that their identifiers have in BiGG, VMH, KEGG or MetaCyc, so a group may be only a fragment of its pathway.

reaction | equation | compartment | EC | gene rule | PMID
GLUNpp: Glutaminase | L-Glutamine + H2O → L-Glutamate + Ammonium | periplasm | 6.3.5.5 | EFB36454_1 | -
GLNS: Glutamine synthetase | ATP + L-Glutamate + Ammonium → ADP + L-Glutamine + H+ + Phosphate | cytosol | 6.3.1.2 | EFB33690_1 | -
GLUSy: Glutamate synthase (NADPH) | 2-Oxoglutarate + L-Glutamine + H+ + Nicotinamide adenine dinucleotide phosphate - reduced → 2 L-Glutamate + Nicotinamide adenine dinucleotide phosphate | cytosol | 1.4.1.13 | EFB34846_1 and EFB34847_1 | -
GLUDxi: Glutamate dehydrogenase  NAD | L-Glutamate + H2O + Nicotinamide adenine dinucleotide → 2-Oxoglutarate + H+ + Nicotinamide adenine dinucleotide - reduced + Ammonium | cytosol | 1.4.1.4 | EFB35892_1 | -
GLUDy: Glutamate dehydrogenase (NADP) | L-Glutamate + H2O + Nicotinamide adenine dinucleotide phosphate ⇌ 2-Oxoglutarate + H+ + Nicotinamide adenine dinucleotide phosphate - reduced + Ammonium | cytosol | 1.4.1.4 | EFB35892_1 | -

Genes: EFB33690_1, EFB35892_1, EFB36454_1, EFB34846_1, EFB34847_1